Membrane Lipid Metabolism in an organism or community that the file does not name
Subsystem of P1_D10 (Mvgnu/glyclact), a genome-scale metabolic model of an organism or community that the file does not name. It holds 56 reactions and 16 genes.
The model file names no subsystems; reactions are grouped by the subsystem or pathway that their identifiers have in BiGG, VMH, KEGG or MetaCyc, so a group may be only a fragment of its pathway.

1. Acyl-CoA dehydrogenase (octadecanoyl-CoA) (ACOAD8f)
   FAD + Stearoyl-CoA (n-C18:0CoA) <-> FADH2 + Trans-Octadec-2-enoyl-CoA  (cytosol)
   Genes: AAFPMBHG_00305

2. 3-cis-2-trans-enoyl-CoA isomerase (CTECOAI8), EC 5.3.3.8
   Octadecenoyl-CoA (n-C18:1CoA) <-> Trans-Octadec-2-enoyl-CoA  (cytosol)
   Genes: AAFPMBHG_04641

3. 3-hydroxyacyl-CoA dehydratase (3-hydroxyoctadecanoyl-CoA) (ECOAH8), EC 4.2.1.134, 4.2.1.17
   (S)-3-Hydroxyoctadecanoyl-CoA <-> H2O + Trans-Octadec-2-enoyl-CoA  (cytosol)
   Genes: AAFPMBHG_01745 or AAFPMBHG_04641

4. 3-cis-2-trans-enoyl-CoA isomerase (CTECOAI6), EC 5.3.3.8
   Tetradecenoyl-CoA (n-C14:1CoA) <-> Trans-Tetradec-2-enoyl-CoA  (cytosol)
   Genes: AAFPMBHG_04641

5. Acyl-CoA dehydrogenase (tetradecanoyl-CoA) (ACOAD6f), EC 1.3.3.6, 1.3.8.7, 1.3.8.8, 1.3.8.9, 1.3.99.-, 1.3.99.3
   FAD + Tetradecanoyl-CoA (n-C14:0CoA) <-> FADH2 + Trans-Tetradec-2-enoyl-CoA  (cytosol)
   Genes: AAFPMBHG_00305

6. 3-hydroxyacyl-CoA dehydratase (3-hydroxytetradecanoyl-CoA) (ECOAH6), EC 4.2.1.17, 4.2.1.74
   (S)-3-Hydroxytetradecanoyl-CoA <-> H2O + Trans-Tetradec-2-enoyl-CoA  (cytosol)
   Genes: AAFPMBHG_01745 or AAFPMBHG_04641

7. 3-cis-2-trans-enoyl-CoA isomerase (CTECOAI7), EC 5.3.3.8
   Hexadecenoyl-CoA (n-C16:1CoA) <-> Trans-Hexadec-2-enoyl-CoA  (cytosol)
   Genes: AAFPMBHG_04641

8. Acyl-CoA dehydrogenase (hexadecanoyl-CoA) (ACOAD7f), EC 1.3.3.6, 1.3.8.7, 1.3.8.8, 1.3.8.9, 1.3.99.-, 1.3.99.3
   FAD + Palmitoyl-CoA (n-C16:0CoA) <-> FADH2 + Trans-Hexadec-2-enoyl-CoA  (cytosol)
   Genes: AAFPMBHG_00305

9. 3-hydroxyacyl-CoA dehydratase (3-hydroxyhexadecanoyl-CoA) (ECOAH7), EC 4.2.1.17, 4.2.1.74
   (S)-3-Hydroxyhexadecanoyl-CoA <-> H2O + Trans-Hexadec-2-enoyl-CoA  (cytosol)
   Genes: AAFPMBHG_01745 or AAFPMBHG_04641

10. 3-ketoacyl-CoA thiolase (ACACT10)
   3-Oxododecanoyl-CoA + CoA -> Acetyl-CoA + Decanoyl-CoA (n-C10:0CoA)  (cytosol)
   Genes: AAFPMBHG_01744 or AAFPMBHG_04944

11. Acetyl-CoA C-acetyltransferase (ACACT1r), EC 2.3.1.9
   2 Acetyl-CoA <-> Acetoacetyl-CoA + CoA  (cytosol)
   Genes: AAFPMBHG_01038 or AAFPMBHG_01744 or AAFPMBHG_01933 or AAFPMBHG_04944 or AAFPMBHG_04964

12. 3-hydroxyacyl-CoA dehydrogenase (acetoacetyl-CoA) (HACD1), EC 1.1.1.35
   Acetoacetyl-CoA + H+ + NADH <-> (S)-3-Hydroxybutanoyl-CoA + NAD+  (cytosol)
   Genes: AAFPMBHG_01745 or AAFPMBHG_04641

13. 3-hydroxyacyl-CoA dehydratase (3-hydroxybutanoyl-CoA) (ECOAH1), EC 4.2.1.150, 4.2.1.17, 4.2.1.55
   (S)-3-Hydroxybutanoyl-CoA <-> Crotonoyl-CoA + H2O  (cytosol)
   Genes: AAFPMBHG_01745 or AAFPMBHG_04641

14. Acyl-CoA dehydrogenase (butanoyl-CoA) (ACOAD1fr)
   Crotonoyl-CoA + FADH2 -> Butanoyl-CoA + FAD  (cytosol)
   Genes: AAFPMBHG_01677 or AAFPMBHG_03643

15. Acetyl-CoA C-acyltransferase (butanoyl-CoA) (r) (ACACT2r), EC 2.3.1.16, 2.3.1.9
   Acetyl-CoA + Butanoyl-CoA <-> 3-Oxohexanoyl-CoA + CoA  (cytosol)
   Genes: AAFPMBHG_01744 or AAFPMBHG_04944

16. 3-ketoacyl-CoA thiolase (ACACT11)
   3-Oxohexanoyl-CoA + CoA -> Acetyl-CoA + Butanoyl-CoA  (cytosol)
   Genes: AAFPMBHG_01744 or AAFPMBHG_04944

17. Acetyl-CoA C-acyltransferase (hexanoyl-CoA) (r) (ACACT3r), EC 2.3.1.9
   Acetyl-CoA + Hexanoyl-CoA (n-C6:0CoA) <-> 3-Oxooctanoyl-CoA + CoA  (cytosol)
   Genes: AAFPMBHG_01744 or AAFPMBHG_04944

18. 3-ketoacyl-CoA thiolase (ACACT8)
   3-Oxooctanoyl-CoA + CoA -> Acetyl-CoA + Hexanoyl-CoA (n-C6:0CoA)  (cytosol)
   Genes: AAFPMBHG_01744 or AAFPMBHG_04944

19. Acetyl-CoA C-acyltransferase (octanoyl-CoA) (r) (ACACT4r), EC 2.3.1.16, 2.3.1.9
   Acetyl-CoA + Octanoyl-CoA (n-C8:0CoA) <-> 3-Oxodecanoyl-CoA + CoA  (cytosol)
   Genes: AAFPMBHG_01744 or AAFPMBHG_04944

20. 3-ketoacyl-CoA thiolase (ACACT13)
   3-Oxodecanoyl-CoA + CoA -> Acetyl-CoA + Octanoyl-CoA (n-C8:0CoA)  (cytosol)
   Genes: AAFPMBHG_01744 or AAFPMBHG_04944

21. Acetyl-CoA C-acyltransferase (decanoyl-CoA) (r) (ACACT5r), EC 2.3.1.9
   Acetyl-CoA + Decanoyl-CoA (n-C10:0CoA) <-> 3-Oxododecanoyl-CoA + CoA  (cytosol)
   Genes: AAFPMBHG_01744 or AAFPMBHG_04944

22. 3-hydroxyacyl-CoA dehydrogenase (3-oxododecanoyl-CoA) (HACD5), EC 1.1.1.211, 1.1.1.35
   3-Oxododecanoyl-CoA + H+ + NADH <-> (S)-3-Hydroxydodecanoyl-CoA + NAD+  (cytosol)
   Genes: AAFPMBHG_01745 or AAFPMBHG_04641

23. 3-hydroxyacyl-CoA dehydratase (3-hydroxydodecanoyl-CoA) (ECOAH5), EC 4.2.1.17, 4.2.1.74
   (S)-3-Hydroxydodecanoyl-CoA <-> Trans-Dodec-2-enoyl-CoA + H2O  (cytosol)
   Genes: AAFPMBHG_01745 or AAFPMBHG_04641

24. Acyl-CoA dehydrogenase (dodecanoyl-CoA) (ACOAD5f), EC 1.3.3.6, 1.3.8.7, 1.3.8.8, 1.3.99.-, 1.3.99.3
   Dodecanoyl-CoA (n-C12:0CoA) + FAD <-> Trans-Dodec-2-enoyl-CoA + FADH2  (cytosol)
   Genes: AAFPMBHG_00305

25. 3-hydroxyacyl-CoA dehydrogenase (3-oxododecanoyl-CoA) (HACD5i), EC 1.1.1.211, 1.1.1.35
   (S)-3-Hydroxydodecanoyl-CoA + NAD+ -> 3-Oxododecanoyl-CoA + H+ + NADH  (cytosol)
   Genes: AAFPMBHG_01745 or AAFPMBHG_04641

26. Acetyl-CoA C-acyltransferase (dodecanoyl-CoA) (r) (ACACT6r), EC 2.3.1.16, 2.3.1.9
   Acetyl-CoA + Dodecanoyl-CoA (n-C12:0CoA) <-> 3-Oxotetradecanoyl-CoA + CoA  (cytosol)
   Genes: AAFPMBHG_01744 or AAFPMBHG_04944

27. 3-ketoacyl-CoA thiolase (ACACT9)
   3-Oxotetradecanoyl-CoA + CoA -> Acetyl-CoA + Dodecanoyl-CoA (n-C12:0CoA)  (cytosol)
   Genes: AAFPMBHG_01744 or AAFPMBHG_04944

28. Acetyl-CoA C-acyltransferase (tetradecanoyl-CoA) (r) (ACACT7r), EC 2.3.1.155, 2.3.1.16, 2.3.1.9
   Acetyl-CoA + Tetradecanoyl-CoA (n-C14:0CoA) <-> 3-Oxohexadecanoyl-CoA + CoA  (cytosol)
   Genes: AAFPMBHG_01744 or AAFPMBHG_04944

29. 3-ketoacyl-CoA thiolase (ACACT12)
   3-Oxohexadecanoyl-CoA + CoA -> Acetyl-CoA + Tetradecanoyl-CoA (n-C14:0CoA)  (cytosol)
   Genes: AAFPMBHG_01744 or AAFPMBHG_04944

30. Acetyl-CoA acyltransferase (hexadecanoyl-CoA), (r) (ACACT8r)
   3-Oxooctadecanoyl-CoA + CoA <-> Acetyl-CoA + Palmitoyl-CoA (n-C16:0CoA)  (cytosol)
   Genes: AAFPMBHG_01744 or AAFPMBHG_04944

31. Acetyl-CoA carboxylase (ACCOAC), EC 6.4.1.2
   Acetyl-CoA + ATP + Bicarbonate -> ADP + H+ + Malonyl CoA + Phosphate  (cytosol)
   Genes: (AAFPMBHG_00369 and AAFPMBHG_04766) or (AAFPMBHG_00369 and AAFPMBHG_02764 and AAFPMBHG_04766) or (AAFPMBHG_00369 and AAFPMBHG_04046 and AAFPMBHG_04766) or (AAFPMBHG_00369 and AAFPMBHG_02764 and AAFPMBHG_04046 and AAFPMBHG_04766)

32. Malonyl-CoA-ACP transacylase (MCOATA), EC 2.3.1.-, 2.3.1.0, 2.3.1.39, 2.3.1.85, 2.3.1.86
   Acyl carrier protein + Malonyl CoA <-> CoA + Malonyl-[acyl-carrier protein]  (cytosol)
   Genes: AAFPMBHG_00283 and AAFPMBHG_00285

33. Acetyl-CoA C-acyltransferase (3-oxovaleryl-CoA) (VCACT)
   Acetyl-CoA + Propanoyl-CoA <-> 3-Ocopentanoyl-CoA + CoA  (cytosol)

34. 3-hydroxyacyl-CoA dehydrogenase (3-hydroxyacyl-CoA dehydrogenase (3-oxovaleryl-CoA)) (HVCD)
   3-Ocopentanoyl-CoA + H+ + NADH <-> 3-Hydroxypentoyl-CoA + NAD+  (cytosol)

35. 3-hydroxyacyl-CoA dehydratase (3-hydroxypentanoyl-CoA) (VECOAH)
   3-Hydroxypentoyl-CoA <-> H2O + Pent-2-enoyl-CoA  (cytosol)

36. 3-hydroxyacyl-CoA dehydrogenase (3-oxohexadecanoyl-CoA) (HACD7), EC 1.1.1.211, 1.1.1.35
   3-Oxohexadecanoyl-CoA + H+ + NADH <-> (S)-3-Hydroxyhexadecanoyl-CoA + NAD+  (cytosol)
   Genes: AAFPMBHG_01745 or AAFPMBHG_04641

37. 3-hydroxyacyl-CoA dehydrogenase (3-oxohexadecanoyl-CoA) (HACD7i), EC 1.1.1.211, 1.1.1.35
   (S)-3-Hydroxyhexadecanoyl-CoA + NAD+ -> 3-Oxohexadecanoyl-CoA + H+ + NADH  (cytosol)
   Genes: AAFPMBHG_01745 or AAFPMBHG_04641

38. 3-hydroxyacyl-CoA dehydrogenase (3-oxotetradecanoyl-CoA) (HACD6), EC 1.1.1.211, 1.1.1.35
   3-Oxotetradecanoyl-CoA + H+ + NADH <-> (S)-3-Hydroxytetradecanoyl-CoA + NAD+  (cytosol)
   Genes: AAFPMBHG_01745 or AAFPMBHG_04641

39. 3-hydroxyacyl-CoA dehydrogenase (3-oxotetradecanoyl-CoA) (HACD6i), EC 1.1.1.211, 1.1.1.35
   (S)-3-Hydroxytetradecanoyl-CoA + NAD+ -> 3-Oxotetradecanoyl-CoA + H+ + NADH  (cytosol)
   Genes: AAFPMBHG_01745 or AAFPMBHG_04641

40. Acyl-CoA dehydrogenase (octanoyl-CoA) (ACOAD3f), EC 1.3.3.6, 1.3.8.7, 1.3.8.8, 1.3.99.-, 1.3.99.3
   FAD + Octanoyl-CoA (n-C8:0CoA) <-> FADH2 + Trans-Oct-2-enoyl-CoA  (cytosol)
   Genes: AAFPMBHG_00305

41. 3-hydroxyacyl-CoA dehydratase (3-hydroxyoctanoyl-CoA) (ECOAH3), EC 4.2.1.17, 4.2.1.74
   (S)-3-Hydroxyoctanoyl-CoA <-> H2O + Trans-Oct-2-enoyl-CoA  (cytosol)
   Genes: AAFPMBHG_01745 or AAFPMBHG_04641

42. 3-hydroxyacyl-CoA dehydrogenase (3-oxodecanoyl-CoA) (HACD4), EC 1.1.1.211, 1.1.1.35
   3-Oxodecanoyl-CoA + H+ + NADH <-> (S)-3-Hydroxydecanoyl-CoA + NAD+  (cytosol)
   Genes: AAFPMBHG_01745 or AAFPMBHG_04641

43. 3-hydroxyacyl-CoA dehydratase (3-hydroxydecanoyl-CoA) (ECOAH4), EC 4.2.1.17, 4.2.1.74
   (S)-3-Hydroxydecanoyl-CoA <-> Trans-Dec-2-enoyl-CoA + H2O  (cytosol)
   Genes: AAFPMBHG_01745 or AAFPMBHG_04641

44. Acyl-CoA dehydrogenase (decanoyl-CoA) (ACOAD4f), EC 1.3.99.3
   Decanoyl-CoA (n-C10:0CoA) + FAD <-> Trans-Dec-2-enoyl-CoA + FADH2  (cytosol)
   Genes: AAFPMBHG_00305

45. 3-hydroxyacyl-CoA dehydrogenase (3-oxodecanoyl-CoA) (HACD4i), EC 1.1.1.211, 1.1.1.35
   (S)-3-Hydroxydecanoyl-CoA + NAD+ -> 3-Oxodecanoyl-CoA + H+ + NADH  (cytosol)
   Genes: AAFPMBHG_01745 or AAFPMBHG_04641

46. Acyl-CoA dehydrogenase (hexanoyl-CoA) (ACOAD2f), EC 1.3.99.3
   FAD + Hexanoyl-CoA (n-C6:0CoA) <-> FADH2 + Trans-Hex-2-enoyl-CoA  (cytosol)
   Genes: AAFPMBHG_00305

47. 3-hydroxyacyl-CoA dehydratase (3-hydroxyhexanoyl-CoA) (ECOAH2), EC 4.2.1.17, 4.2.1.74
   (S)-3-Hydroxyhexanoyl-CoA <-> H2O + Trans-Hex-2-enoyl-CoA  (cytosol)
   Genes: AAFPMBHG_01745 or AAFPMBHG_04641

48. 3-hydroxyacyl-CoA dehydrogenase (3-oxooctanoyl-CoA) (HACD3), EC 1.1.1.211, 1.1.1.35
   3-Oxooctanoyl-CoA + H+ + NADH <-> (S)-3-Hydroxyoctanoyl-CoA + NAD+  (cytosol)
   Genes: AAFPMBHG_01745 or AAFPMBHG_04641

49. 3-hydroxyacyl-CoA dehydrogenase (3-oxooctanoyl-CoA) (HACD3i), EC 1.1.1.211, 1.1.1.35
   (S)-3-Hydroxyoctanoyl-CoA + NAD+ -> 3-Oxooctanoyl-CoA + H+ + NADH  (cytosol)
   Genes: AAFPMBHG_01745 or AAFPMBHG_04641

50. Acyl-CoA dehydrogenase (butanoyl-CoA) (ACOAD1f), EC 1.3.3.6, 1.3.8.1, 1.3.8.7, 1.3.99.-, 1.3.99.3
   Butanoyl-CoA + FAD -> Crotonoyl-CoA + FADH2  (cytosol)
   Genes: AAFPMBHG_00305

51. 3-hydroxyacyl-CoA dehydrogenase (3-oxohexanoyl-CoA) (HACD2), EC 1.1.1.211, 1.1.1.35
   3-Oxohexanoyl-CoA + H+ + NADH <-> (S)-3-Hydroxyhexanoyl-CoA + NAD+  (cytosol)
   Genes: AAFPMBHG_01745 or AAFPMBHG_04641

52. 3-hydroxyacyl-CoA dehydrogenase (3-oxohexanoyl-CoA) (HACD2i), EC 1.1.1.211, 1.1.1.35
   (S)-3-Hydroxyhexanoyl-CoA + NAD+ -> 3-Oxohexanoyl-CoA + H+ + NADH  (cytosol)
   Genes: AAFPMBHG_01745 or AAFPMBHG_04641

53. 3-hydroxyacyl-CoA dehydrogenase (acetoacetyl-CoA) (HACD1i), EC 1.1.1.35
   (S)-3-Hydroxybutanoyl-CoA + NAD+ -> Acetoacetyl-CoA + H+ + NADH  (cytosol)
   Genes: AAFPMBHG_01745 or AAFPMBHG_04641

54. 3-ketoacyl-CoA thiolase (KAT1), EC 2.3.1.9
   Acetoacetyl-CoA + CoA -> 2 Acetyl-CoA  (cytosol)
   Genes: AAFPMBHG_01744 or AAFPMBHG_04944

55. 3-hydroxyacyl-CoA dehydrogenase (3-oxooctadecanoyl-CoA), peroxisomal (HACD8), EC 1.1.1.35
   3-Oxooctadecanoyl-CoA + H+ + NADH <-> (S)-3-Hydroxyoctadecanoyl-CoA + NAD+  (cytosol)
   Genes: AAFPMBHG_01745 or AAFPMBHG_04641

56. 3-hydroxyacyl-CoA dehydrogenase (3-oxooctadecanoyl-CoA) (HACD8i), EC 1.1.1.35
   (S)-3-Hydroxyoctadecanoyl-CoA + NAD+ -> 3-Oxooctadecanoyl-CoA + H+ + NADH  (cytosol)
   Genes: AAFPMBHG_01745 or AAFPMBHG_04641

Genes: AAFPMBHG_01744, AAFPMBHG_04944, AAFPMBHG_01038, AAFPMBHG_01933, AAFPMBHG_04964, AAFPMBHG_00369, AAFPMBHG_04766, AAFPMBHG_02764, AAFPMBHG_04046, AAFPMBHG_00305, AAFPMBHG_01677, AAFPMBHG_03643, AAFPMBHG_04641, AAFPMBHG_01745, AAFPMBHG_00283, AAFPMBHG_00285